Path2Models BMID000000140276: Tyrosine metabolism
Organism: Parabacteroides distasonis (strain ATCC 8503 / DSM 20701 / NCTC 11152)
5 reactions and 5 genes.
The model assigns no subsystems; reactions are grouped by the KEGG pathway of their KEGG reaction, so a group may be only a fragment of its pathway. Arrows are two-way because the pipeline did not curate directions.

- 2-oxoglutarate + L-tyrosine zwitterion <-> 3-(4-hydroxyphenyl)pyruvate + L-glutamate in the intracellular. L-tyrosine:2-oxoglutarate aminotransferase (EC 2.6.1.1, 2.6.1.5, 2.6.1.57, 2.6.1.9), encoded by BDI_2026 or BDI_3491 or BDI_0968.
- H(+) + H2O + dioxygen + L-tyrosine zwitterion <-> H(+) + NH4(+) + 3-(4-hydroxyphenyl)pyruvate + hydrogen peroxide in the intracellular. L-Tyrosine:oxygen oxidoreductase (deaminating) (EC 1.4.3.2), encoded by BDI_0968 or BDI_2026 or BDI_3491.
- pyruvate + L-tyrosine zwitterion <-> 3-(4-hydroxyphenyl)pyruvate + L-alanine zwitterion in the intracellular. L-tyrosine:pyruvate aminotransferase (EC 2.6.1.58), encoded by BDI_0968 or BDI_2026 or BDI_3491.
- 3,4-dihydroxyphenylethyleneglycol + NAD(+) <-> H(+) + NADH(2-) + 3,4-dihydroxymandelaldehyde in the intracellular. 3,4-dihydroxyphenylethyleneglycol:NAD+ oxidoreductase (EC 1.1.1.1), encoded by MetaCyc_GCNH_585_MONOMER or MetaCyc_GCNH_695_MONOMER.
- H(+) + NADH(2-) + (4-hydroxyphenyl)acetaldehyde <-> 2-(4-hydroxyphenyl)ethanol + NAD(+) in the intracellular. 4-Hydroxyphenylethanol:NAD+ oxidoreductase (EC 1.1.1.1, 1.1.1.90), encoded by MetaCyc_GCNH_585_MONOMER or MetaCyc_GCNH_695_MONOMER.

Genes: BDI_2026, BDI_3491, BDI_0968, MetaCyc_GCNH_585_MONOMER, MetaCyc_GCNH_695_MONOMER